Path2Models BMID000000141363: Aflatoxin biosynthesis
Organism: Rubrivivax gelatinosus (strain NBRC 100245 / IL144)
1 reaction and 4 genes.
The model assigns no subsystems; reactions are grouped by the KEGG pathway of their KEGG reaction, so a group may be only a fragment of its pathway. Arrows are two-way because the pipeline did not curate directions.

reaction | equation | compartment | EC | gene rule | PMID
Acetyl-CoA:carbon-dioxide ligase (ADP-forming) | H(+) + malonyl-CoA(5-) + ADP + phosphate ⇌ acetyl-CoA(4-) + ATP + bicarbonate | intracellular | 6.4.1.2 | RGE_12560 or RGE_31620 or RGE_42250 or RGE_42260 | -

Genes: RGE_12560, RGE_31620, RGE_42250, RGE_42260